output (mishakula-group/BioEMMA_article): menaquinol-8 biosynthesis
Organism: an organism or community that the file does not name
3 reactions and 1 gene.

reaction | equation | compartment | EC | gene rule | PMID
rxn04674_c0: rxn04674 | S-Adenosyl-L-methionine + Demethylphylloquinone => H+ + S-Adenosyl-homocysteine + Vitamin K1 | cytosol | 2.1.1.163 | BJKHBEAE_03108 | -
rxn08130_c0: S-adenosylmethione:2-demthylmenaquinole methyltransferase (menaquinone 8) | S-Adenosyl-L-methionine + 2-Demethylmenaquinol 8 => H+ + S-Adenosyl-homocysteine + Menaquinol 8 | cytosol | 2.1.1.163 | BJKHBEAE_03108 | -
rxn25456_c0: RXN-9220 | S-Adenosyl-L-methionine + 2-[(2E,6E,10E,14E,18E)-3,7,11,15,19,23-hexamethyltetracosa-2,6,10,14,18,22-hexaen-1-yl]naphthalene-1,4-diol => H+ + S-Adenosyl-homocysteine + Menaquinol6 | cytosol | 2.1.1.163 | BJKHBEAE_03108 | -